One subsystem of GCF_051064475.1 (pascalaldo/bigg_models_data), a genome-scale metabolic model of an organism or community that the file does not name: 3 reactions and 3 genes.
The model file names no subsystems; reactions are grouped by the subsystem or pathway that their identifiers have in BiGG, VMH, KEGG or MetaCyc, so a group may be only a fragment of its pathway.

reaction | equation | compartment | EC | gene rule | PMID
Methylglyoxal synthase | Dihydroxyacetone phosphate -> Methylglyoxal + Phosphate | cytosol | 4.2.3.3 | none (spontaneous) | -
Lactoylglutathione lyase | Reduced glutathione + Methylglyoxal -> (R)-S-Lactoylglutathione | cytosol | 4.4.1.5 | CLOINNGCF_051064475_22935 | -
Hydroxyacylglutathione hydrolase | H2O + (R)-S-Lactoylglutathione -> Reduced glutathione + H+ + D-Lactate | cytosol | 3.1.2.6 | CLOINNGCF_051064475_17800 or CLOINNGCF_051064475_22500 | -

Subsystem: Methylglyoxal Metabolism